Lu2019 - Genome scale metabolic model for Saccharomyces cerevisiae - yeastGEM8.5.0 (BioModels BIOMD0000001063): Butirosin and neomycin biosynthesis
Organism: Saccharomyces cerevisiae
3 reactions and 6 genes.
The model assigns no subsystems; reactions are grouped by the KEGG pathway of their KEGG reaction, so a group may be only a fragment of its pathway.

- FMN + 2 H+ + NADH → FMNH2 + NAD in the cytoplasm. FMN reductase (EC 1.5.1.39), encoded by LOT6. PMID 15184374. model.S(601,338) curated (PR #222)
- FMN + 2 H+ + NADPH → FMNH2 + NADP(+) in the cytoplasm. FMN reductase (EC 1.5.1.39), encoded by LOT6. PMID 15184374. model.S(601,339) curated (PR #222)
- ATP + D-glucose → ADP + D-glucose 6-phosphate + H+ in the cytoplasm. hexokinase (D-glucose:ATP) (EC 2.7.1.1, 2.7.1.2), encoded by NGK1 [YLR446W] or GLK1 or HXK1 or HXK2 or EMI2. PMID 6394965.